AGORA2 Pseudomonas aeruginosa MRW44 1: Peptide metabolism
Organism: Pseudomonas aeruginosa MRW44 1
20 reactions and 9 genes.
Reactions are grouped by the subsystem they have in other AGORA2 strains.

1. alpha-Amino acid hydrolase (AAACDH)
   alpha-Amino acid + H2O + H+ + O2 => 2-Oxocarboxylate + Hydrogen peroxide + Ammonium  (cytoplasm)
   Genes: WP_003115850.1

2. alpha-amino acid:NAD+ oxidoreductase (deaminating) (AAAOR)
   alpha-Amino acid + H2O + NAD+ <=> 2-Oxocarboxylate + NADH + Ammonium  (cytoplasm)
   Genes: WP_003091859.1 or A542_RS0124225

3. Hydrolysis of L-alanyl-L-aspartate (ALAASP1c), EC 3.4.11.23
   L-alanyl-L-aspartate + H2O <=> L-alanine + L-aspartate  (cytoplasm)
   Genes: A542_RS0124720 or WP_003114412.1 or A542_RS0105885 or A542_RS0110690 or A542_RS0109790 or A542_RS0104100
   MetaNetX MNXR63966

4. Hydrolysis of L-alanyl-L-glutamine (ALAGLN1c), EC 3.4.11.23
   L-alanyl-L-glutamine + H2O <=> L-alanine + L-glutamine  (cytoplasm)
   Genes: A542_RS0110690 or A542_RS0105885 or A542_RS0124720 or WP_003114412.1 or A542_RS0109790 or A542_RS0104100
   MetaNetX MNXR63967

5. Hydrolysis of L-alanyl-L-glutamate (ALAGLU1c), EC 3.4.11.23
   L-alanyl-L-glutamate + H2O <=> L-alanine + L-glutamate  (cytoplasm)
   Genes: WP_003114412.1 or A542_RS0124720 or A542_RS0110690 or A542_RS0105885 or A542_RS0109790 or A542_RS0104100
   MetaNetX MNXR46338

6. Hydrolysis of L-alanylglycine (ALAGLY1c), EC 3.4.11.23
   L-alanylglycine + H2O <=> L-alanine + Glycine  (cytoplasm)
   Genes: A542_RS0110690 or A542_RS0105885 or A542_RS0124720 or WP_003114412.1 or A542_RS0109790 or A542_RS0104100
   MetaNetX MNXR63968

7. Hydrolysis of L-alanyl-L-histidine (ALAHIS1c), EC 3.4.11.23
   L-alanyl-L-histidine + H2O <=> L-alanine + L-histidine  (cytoplasm)
   Genes: A542_RS0110690 or A542_RS0105885 or A542_RS0124720 or WP_003114412.1 or A542_RS0109790 or A542_RS0104100
   MetaNetX MNXR63969

8. Hydrolysis of L-alanyl-L-leucine (ALALEU1c), EC 3.4.11.23
   L-alanyl-L-leucine + H2O <=> L-alanine + L-leucine  (cytoplasm)
   Genes: WP_003114412.1 or A542_RS0124720 or A542_RS0110690 or A542_RS0105885 or A542_RS0109790 or A542_RS0104100
   MetaNetX MNXR14387

9. Hydrolysis of L-alanyl-L-threonine (ALATHR1c), EC 3.4.11.23
   L-alanyl-L-threonine + H2O <=> L-alanine + L-threonine  (cytoplasm)
   Genes: A542_RS0124720 or WP_003114412.1 or A542_RS0105885 or A542_RS0110690 or A542_RS0109790 or A542_RS0104100
   MetaNetX MNXR80879

10. Hydrolysis of L-methionyl-L-alanine (METALA1c), EC 3.4.11.23
   H2O + L-methionyl-L-alanine <=> L-alanine + L-methionine  (cytoplasm)
   Genes: A542_RS0110690 or A542_RS0105885 or A542_RS0124720 or WP_003114412.1 or A542_RS0109790 or A542_RS0104100
   MetaNetX MNXR80876

11. Hydrolysis of Glycyl-L-methionine (GLYMET1c), EC 3.4.11.23
   Glycyl-L-methionine + H2O <=> Glycine + L-methionine  (cytoplasm)
   Genes: A542_RS0124720 or WP_003114412.1 or A542_RS0110690 or A542_RS0105885 or A542_RS0109790 or A542_RS0104100
   MetaNetX MNXR63965

12. Hydrolysis of Glycyl-L-asparagine (GLYASN1c), EC 3.4.11.23
   Glycyl-L-asparagine + H2O <=> L-asparagine + Glycine  (cytoplasm)
   Genes: A542_RS0105885 or A542_RS0110690 or A542_RS0124720 or WP_003114412.1 or A542_RS0109790 or A542_RS0104100
   MetaNetX MNXR63971

13. Hydrolysis of Glycyl-L-aspartate (GLYASP1c), EC 3.4.11.23
   Glycyl-L-aspartate + H2O <=> L-aspartate + Glycine  (cytoplasm)
   Genes: A542_RS0124720 or WP_003114412.1 or A542_RS0105885 or A542_RS0110690 or A542_RS0109790 or A542_RS0104100
   MetaNetX MNXR63975

14. Hydrolysis of Glycyl-L-glutamine (GLYGLN1c), EC 3.4.11.23
   Glycyl-L-glutamine + H2O <=> L-glutamine + Glycine  (cytoplasm)
   Genes: A542_RS0110690 or A542_RS0105885 or WP_003114412.1 or A542_RS0124720 or A542_RS0109790 or A542_RS0104100
   MetaNetX MNXR63972

15. Hydrolysis of Glycyl-L-glutamate (GLYGLU1c), EC 3.4.11.23
   Glycyl-L-glutamate + H2O <=> L-glutamate + Glycine  (cytoplasm)
   Genes: A542_RS0105885 or A542_RS0110690 or WP_003114412.1 or A542_RS0124720 or A542_RS0109790 or A542_RS0104100
   MetaNetX MNXR63973

16. Hydrolysis of Glycylleucine (GLYLEUHYDROc), EC 3.4.11.2
   Glycylleucine + H2O <=> Glycine + L-leucine  (cytoplasm)
   Genes: A542_RS0110690 or A542_RS0105885 or WP_003114412.1 or A542_RS0124720 or A542_RS0109790 or A542_RS0104100
   MetaNetX MNXR100349

17. Hydrolysis of Glycylphenylalanine (GLYPHEHYc), EC 3.4.11.2
   Glycylphenylalanine + H2O <=> Glycine + L-phenylalanine  (cytoplasm)
   Genes: WP_003114412.1 or A542_RS0124720 or A542_RS0105885 or A542_RS0110690 or A542_RS0109790 or A542_RS0104100
   MetaNetX MNXR100357

18. Hydrolysis of Prolylglycine (GLYPROPRO1c), EC 3.4.13.18
   Glycylproline + H2O <=> Glycine + L-proline  (cytoplasm)
   Genes: WP_003114412.1 or A542_RS0124720 or A542_RS0105885 or A542_RS0110690 or A542_RS0109790 or A542_RS0104100
   MetaNetX MNXR100360

19. Hydrolysis of Glycyl-L-tyrosine (GLYTYR1c), EC 3.4.11.23
   Glycyl-L-tyrosine + H2O <=> Glycine + L-tyrosine  (cytoplasm)
   Genes: A542_RS0105885 or A542_RS0110690 or A542_RS0124720 or WP_003114412.1 or A542_RS0109790 or A542_RS0104100
   MetaNetX MNXR29607

20. Gly-Cys aminopeptidase (AMPTASEGC)
   Gly-Cys + H2O => L-cysteine + Glycine  (cytoplasm)
   Genes: A542_RS0105885 or A542_RS0110690 or A542_RS0124720 or WP_003114412.1 or A542_RS0109790 or A542_RS0104100
   MetaNetX MNXR29604